Steroid biosynthesis in Saccharomyces cerevisiae S288C
Subsystem of Model Exported from COBRA Toolbox (hongzhonglu/yeast_GEM_multi_omics_analysis), a genome-scale metabolic model of Saccharomyces cerevisiae S288C. It holds 22 reactions and 16 genes.

1. acyl-CoA:sterol acyltransferase (oleoyl-CoA:ergosterol), ER membrane
   oleoyl-CoA + ergosterol → coenzyme A + ergosteryl oleate  (cytoplasm)
   Genes: ARE1 or ARE2
   Note: rxnDirection curated (PR #227)

2. acyl-CoA:sterol acyltransferase (palmitoleoyl-CoA:ergosterol), ER membrane
   palmitoleoyl-CoA(4-) + ergosterol ⇌ coenzyme A + ergosteryl palmitoleate  (cytoplasm)
   Genes: ARE1 or ARE2

3. C-s24 sterol reductase
   ergosta-5,7,22,24(28)-tetraen-3beta-ol + H+ + NADPH → ergosterol + NADP(+)  (cytoplasm)
   Genes: ERG4

4. lanosterol synthase
   (S)-2,3-epoxysqualene → lanosterol  (cytoplasm)
   Genes: ERG7

5. cytochrome P450 lanosterol 14-alpha-demethylase (NADP)
   2 H+ + lanosterol + 3 NADPH + 3 oxygen → 4,4-dimethyl-5alpha-cholesta-8,14,24-trien-3beta-ol + formate + 4 H2O + 3 NADP(+)  (cytoplasm)
   Genes: ERG11 and NCP1

6. C-14 sterol reductase
   4,4-dimethyl-5alpha-cholesta-8,14,24-trien-3beta-ol + H+ + NADPH → 14-demethyllanosterol + NADP(+)  (cytoplasm)
   Genes: ERG24

7. C-4 sterol methyl oxidase (4,4-dimethylzymosterol)
   14-demethyllanosterol + 5 H+ + 3 oxygen + 6 Ferrocytochrome b5 → 4beta-methylzymosterol-4alpha-carboxylic acid + 4 H2O + 6 Ferricytochrome b5  (cytoplasm)
   Genes: ERG25
   Note: model.S(601,217) curated (PR #222)

8. C-3 sterol dehydrogenase (4-methylzymosterol)
   4beta-methylzymosterol-4alpha-carboxylic acid + NAD → 3-dehydro-4-methylzymosterol + carbon dioxide + NADH  (cytoplasm)
   Genes: ERG26
   Note: model.S(601,211) curated (PR #222)

9. C-3 sterol keto reductase (4-methylzymosterol)
   3-dehydro-4-methylzymosterol + H+ + NADPH → 4alpha-methylzymosterol + NADP(+)  (cytoplasm)
   Genes: ERG27

10. C-4 methyl sterol oxidase
   4alpha-methylzymosterol + H+ + NADPH + oxygen → H2O + NADP(+) + zymosterol intermediate 1a  (cytoplasm)
   Genes: ERG25

11. C-3 sterol dehydrogenase
   NADP(+) + zymosterol intermediate 1c → carbon dioxide + NADPH + zymosterol intermediate 2  (cytoplasm)
   Genes: ERG26
   Note: model.S(601,210) curated (PR #222)

12. C-3 sterol keto reductase (zymosterol)
   H+ + NADPH + zymosterol intermediate 2 → NADP(+) + zymosterol  (cytoplasm)
   Genes: ERG27

13. S-adenosyl-methionine delta-24-sterol-c-methyltransferase
   S-adenosyl-L-methionine + zymosterol → fecosterol + H+ + S-adenosyl-L-homocysteine  (cytoplasm)
   Genes: ERG6

14. C-8 sterol isomerase
   fecosterol → episterol  (cytoplasm)
   Genes: ERG2

15. C-5 sterol desaturase
   episterol + H+ + NADPH + oxygen → ergosta-5,7,24(28)-trien-3beta-ol + 2 H2O + NADP(+)  (cytoplasm)
   Genes: ERG3

16. cholestenol delta-isomerase, lumped reaction
   oxygen + S-adenosyl-L-methionine + zymosterol → ergosta-5,7,22,24(28)-tetraen-3beta-ol + H+ + 2 H2O + S-adenosyl-L-homocysteine  (cytoplasm)

17. C-4 methyl sterol oxidase
   H+ + NADPH + oxygen + zymosterol intermediate 1a → 2 H2O + NADP(+) + zymosterol intermediate 1b  (cytoplasm)
   Genes: ERG25

18. C-4 methyl sterol oxidase
   NADPH + oxygen + zymosterol intermediate 1b → H2O + NADP(+) + zymosterol intermediate 1c  (cytoplasm)
   Genes: ERG25
   Note: model.S(601,216) curated (PR #222)

19. squalene epoxidase (NADP)
   H+ + NADPH + oxygen + squalene → (S)-2,3-epoxysqualene + H2O + NADP(+)  (cytoplasm)
   Genes: ERG1

20. squalene synthase
   2 farnesyl diphosphate + H+ + NADPH → 2 diphosphate + NADP(+) + squalene  (cytoplasm)
   Genes: ERG9

21. zymosteryl ester hydrolase (16:1), cell envelope
   H2O + zymosteryl palmitoleate → H+ + zymosterol + palmitoleate  (cytoplasm)
   Genes: YEH2

22. zymosteryl ester hydrolase (18:1), cell envelope
   H2O + zymosteryl oleate → H+ + zymosterol + oleate  (cytoplasm)
   Genes: YEH2